1353.8 (emmamglass/PATHGENN): Retinol metabolism
Organism: Enterococcus gallinarum
3 reactions and 6 genes.
The model file names no subsystems; reactions are grouped by the subsystem or pathway that their identifiers have in BiGG, VMH, KEGG or MetaCyc, so a group may be only a fragment of its pathway.
The model names genes by KEGG entries, such as reh:H16_B1699. These are probably homologs, not this organism's own genes.

1. Retinol Dehydrogenase, EC 1.1.1.1, 1.1.1.105
   Retinol + NAD <=> Retinal + NADH + H+  (cytosol)
   Genes: reh:H16_B1699 or ega:AL523_16790 or nzo:SAMEA4504057_0298 or ega:AL523_09665 or lol:LACOL_1047

2. Retinol: Nadp+ Oxidoreductase, EC 1.1.1.-, 1.1.1.300
   NADP + Retinol <=> NADPH + H+ + Retinal  (cytosol)
   Genes: mana:MAMMFC1_03177

3. rxn11894, EC 1.1.1.-
   9-cis-Retinol + NADP <=> 9-cis-Retinal + NADPH + H+  (cytosol)
   Genes: mana:MAMMFC1_03177